AGORA2 Acinetobacter baumannii Canada BC1: Thiamine metabolism
Organism: Acinetobacter baumannii Canada BC1
13 reactions and 14 genes.

- 5-amino-1-(5-phospho-D-ribosyl)imidazole + H2O => 4-Amino-5-hydroxymethyl-2-methylpyrimidine + glycolaldehyde + 0.5 O2 + phosphate in the cytosol. 4-amino-5-hydroxymethyl-2-methylpyrimidine synthetase, encoded by ACINCANBC1_RS08200. MetaNetX MNXR80464.
- 4-Amino-5-hydroxymethyl-2-methylpyrimidine + ATP => 4-Amino-2-methyl-5-phosphomethylpyrimidine + ADP + H+ in the cytosol. hydroxymethylpyrimidine kinase (ATP) (EC 2.7.1.49), encoded by ACINCANBC1_RS06990. MetaNetX MNXR2985.
- 4-Amino-2-methyl-5-phosphomethylpyrimidine + ATP => 2-Methyl-4-amino-5-hydroxymethylpyrimidine diphosphate + ADP in the cytosol. phosphomethylpyrimidine kinase (EC 2.7.4.7), encoded by 903924.3.407_18.peg. MetaNetX MNXR69768.
- 2-Methyl-4-amino-5-hydroxymethylpyrimidine diphosphate + 4-Methyl-5-(2-phosphoethyl)-thiazole + H+ => Diphosphate + Thiamin monophosphate in the cytosol. thiamine-phosphate diphosphorylase (EC 2.5.1.3), encoded by ACINCANBC1_RS21135. MetaNetX MNXR55960.
- ATP + Thiamin monophosphate => ADP + Thiamine diphosphate in the cytosol. thiamine-phosphate kinase (EC 2.7.4.16), encoded by ACINCANBC1_RS09540.
- 2-Methyl-4-amino-5-hydroxymethylpyrimidine diphosphate + 4-Methyl-5-[2-(phosphonooxy)ethyl]-1,3-thiazole-2-carboxylate + 2 H+ <=> CO2 + Diphosphate + Thiamin monophosphate in the cytosol. Thiamine-phosphate diphosphorylase, encoded by 903924.3.3330_5.peg.
- 5-amino-1-(5-phospho-D-ribosyl)imidazole + H2O + NAD+ => 4-Amino-2-methyl-5-phosphomethylpyrimidine + 2 Formate + 3 H+ + NADH in the cytosol. 4-amino-2-methyl-5-phosphomethylpyrimidine synthetase, no gene assigned. MetaNetX MNXR68362.
- 5-amino-1-(5-phospho-D-ribosyl)imidazole + S-Adenosyl-L-methionine => 4-Amino-2-methyl-5-phosphomethylpyrimidine + carbon monoxide + 5-Deoxyadenosine + Formate + 2 H+ + L-methionine in the cytosol. 4-amino-2-methyl-5-phosphomethylpyrimidine synthetase, encoded by 903924.3.661_16.peg.
- Glycine + O2 => Hydrogen peroxide + Iminoglycine in the cytosol. Glycine oxidase (EC 1.4.3.19), encoded by 903924.3.3140.peg. MetaNetX MNXR94114.
- 1-deoxy-D-xylulose 5-phosphate + Iminoglycine + Thiocarboxy-[ThiS protein] <=> 2-[(2R,5Z)-2-Carboxy-4-methylthiazol-5(2H)-ylidene]ethyl phosphate + 2 H2O + H+ + [ThiS protein] in the cytosol. Thiazole synthase, encoded by 903924.3.3725.peg.
- Glycine + H2O + O2 => glyoxylate + Hydrogen peroxide + Ammonium in the cytosol. Glycine oxidase (EC 1.4.3.19, 1.4.3.3), encoded by ACINCANBC1_RS20185.
- 4-Methyl-5-(2-hydroxyethyl)-thiazole + ATP => 4-Methyl-5-(2-phosphoethyl)-thiazole + ADP + H+ in the cytosol. hydroxyethylthiazole kinase (EC 2.7.1.50), encoded by ACINCANBC1_RS22050. MetaNetX MNXR2946.
- ATP + L-cysteine + 1-deoxy-D-xylulose 5-phosphate + L-tyrosine => 4-Hydroxy-benzyl alcohol + 4-Methyl-5-(2-phosphoethyl)-thiazole + L-alanine + AMP + CO2 + H2O + H+ + Diphosphate in the cytosol. thiazole phosphate synthesis, encoded by unknown genes and ACINCANBC1_RS11000 and ACINCANBC1_RS22995 and ACINCANBC1_RS23000 and unknown gene. MetaNetX MNXR69971.